# Cardiolipin Biosynthesis CL(i-14:0/i-15:0/i-18:0/a-17:0)[rac] (SMP0566187, PW599343)

Organism: Bos taurus
Category: Metabolite Pathway / Metabolic
Propagated by homology from SMP0435292

## Reactions among these elements
1. Dihydroxyacetone phosphate + NADH => Glycerol 3-phosphate + NAD; enzyme: Glycerol-3-phosphate dehydrogenase [NAD(+)], cytoplasmic (GPD1)
2. Isotetradecanoyl-CoA + Glycerol 3-phosphate => Coenzyme A + LysoPA(i-14:0/0:0); enzyme: Glycerol-3-phosphate acyltransferase
3. LysoPA(i-14:0/0:0) + Isopentadecanoyl-CoA => PA(i-14:0/i-15:0) + Coenzyme A; enzyme: 1-Acyl-sn-glycerol-3-phosphate acyltransferase epsilon
4. Cytidine triphosphate + PA(i-14:0/i-15:0) => Pyrophosphate + CDP-DG(i-14:0/i-15:0); enzyme: Phosphatidate cytidylyltransferase 2
5. CDP-DG(i-14:0/i-15:0) + Glycerol 3-phosphate => PGP(i-14:0/i-15:0) + Cytidine monophosphate; enzyme: CDP-diacylglycerol--glycerol-3-phosphate 3-phosphatidyltransferase, mitochondrial

## Proteins
Glycerol-3-phosphate dehydrogenase [NAD(+)], cytoplasmic (GPD1, Q5EA88); Glycerol-3-phosphate dehydrogenase [NAD(+)], cytoplasmic (GPD1, Q2HJE6); Phosphatidate cytidylyltransferase 2 (CDS2, A0JNC1); CDP-diacylglycerol--glycerol-3-phosphate 3-phosphatidyltransferase, mitochondrial (PGS1, Q2KJ28); Glycerol-3-phosphate acyltransferase; 1-Acyl-sn-glycerol-3-phosphate acyltransferase epsilon; Phosphatidylglycerophosphatase and protein-tyrosine phosphatase 1; Cardiolipin synthase

## Genes in the diagram
GPAM, AGPAT4, PTPMT1, CRLS1

## Metabolites
CDP-DG(i-14:0/i-15:0); CDP-DG(i-18:0/a-17:0); Coenzyme A; Cytidine monophosphate; Cytidine triphosphate; Dihydroxyacetone phosphate; Glycerol 3-phosphate; Hydrogen Ion; Isopentadecanoyl-CoA; Isotetradecanoyl-CoA; LysoPA(i-14:0/0:0); NAD; NADH; PA(i-14:0/i-15:0); PG(16:0/16:0); PGP(i-14:0/i-15:0); Phosphate; Pyrophosphate; Water

## Description
Cardiolipin (CL) is an important component of the inner mitochondrial membrane where it constitutes about 20% of the total lipid composition. It is essential for the optimal function of numerous enzymes that are involved in mitochondrial energy metabolism (Wikipedia). Cardiolipin biosynthesis occurs mainly in the mitochondria, but there also exists an alternative synthesis route for CDP-diacylglycerol that takes place in the endoplasmic reticulum. This second route may supplement this pathway. All membrane-localized enzymes are coloured dark green in the image. First, dihydroxyacetone phosphate (or glycerone phosphate) from glycolysis is used by the cytosolic enzyme glycerol-3-phosphate dehydrogenase [NAD(+)] to synthesize sn-glycerol 3-phosphate. Second, the mitochondrial outer membrane enzyme glycerol-3-phosphate acyltransferase esterifies an acyl-group to the sn-1 position of sn-glycerol 3-phosphate to form 1-acyl-sn-glycerol 3-phosphate (lysophosphatidic acid or LPA). Third, the enzyme 1-acyl-sn-glycerol-3-phosphate acyltransferase converts LPA into phosphatidic acid (PA or 1,2-diacyl-sn-glycerol 3-phosphate) by esterifying an acyl-group to the sn-2 position of the glycerol backbone. PA is then transferred to the inner mitochondrial membrane to continue cardiolipin synthesis. Fourth, magnesium-dependent phosphatidate cytidylyltransferase catalyzes the conversion of PA into CDP-diacylglycerol. Fifth, CDP-diacylglycerol--glycerol-3-phosphate 3-phosphatidyltransferase synthesizes phosphatidylglycerophosphate (PGP). Sixth, phosphatidylglycerophosphatase and protein-tyrosine phosphatase dephosphorylates PGP to form phosphatidylglycerol (PG). Last, cardiolipin synthase catalyzes the synthesis of cardiolipin by transferring a phosphatidyl group from a second CDP-diacylglycerol to PG. It requires a divalent metal cation cofactor.

## References
PMID 16305752, PMID 16276094, PMID 19393038